Reactions with no subsystem in Bacillus cereus 03BB108 (part 1 of 3)
Subsystem of Bacillus_cereus_03BB108_SEED_model (yw595/SEED), a genome-scale metabolic model of Bacillus cereus 03BB108. It holds 419 reactions and 312 genes.

1. stearoyl-lipoteichoic acid synthesis (n=24), unlinked, D-alanine substituted (rxn10318)
   24 ATP + 24 D-Alanine + Stearoyllipoteichoic acid (n=24), linked, unsubstituted -> 24 PPi + 24 AMP + Stearoyllipoteichoic acid (n=24), linked, D-alanine substituted  (cytosol)
   Genes: peg.4170

2. Lysophospholipase L2 (2-acylglycerophosphoglycerol, n-C18:1) (rxn08851), EC 3.1.1.5
   H2O + 2-Acyl-sn-glycero-3-phosphoglycerol octadec-11-enoyl <-> H+ + Glycerophosphoglycerol + octadecenoate  (cytosol)
   Genes: (peg.2575) or (peg.1394)

3. Lysophospholipase L1 (2-acylglycerophosphoglycerol, n-C12:0) (periplasm) (rxn08810), EC 3.1.1.5
   H2O + 1-Acyl-sn-glycero-3-phosphoglycerol dodecanoyl <-> H+ + ddca + Glycerophosphoglycerol  (cytosol)
   Genes: (peg.2575) or (peg.1394)

4. Lysophospholipase L1 (2-acylglycerophosphoethanolamine, n-C12:0) (periplasm) (rxn08803), EC 3.1.1.5
   H2O + 1-Acyl-sn-glycero-3-phosphoethanolamine dodecanoyl <-> H+ + Glycerophosphoethanolamine + ddca  (cytosol)
   Genes: (peg.2575) or (peg.1394)

5. Lysophospholipase L2 (2-acylglycerophosphoethanolamine, n-C16:1) (rxn08842), EC 3.1.1.5
   H2O + 2-Acyl-sn-glycero-3-phosphoethanolamine hexadec-9-enoyl <-> H+ + Glycerophosphoethanolamine + hexadecenoate  (cytosol)
   Genes: (peg.2575) or (peg.1394)

6. Lysophospholipase L1 (2-acylglycerophosphoethanolamine, n-C16:1) (periplasm) (rxn08807), EC 3.1.1.5
   H2O + 1-Acyl-sn-glycero-3-phosphoethanolamine hexadec-9-enoyl <-> H+ + Glycerophosphoethanolamine + hexadecenoate  (cytosol)
   Genes: (peg.2575) or (peg.1394)

7. Lysophospholipase L1 (2-acylglycerophosphoethanolamine, n-C18:1) (periplasm) (rxn08809), EC 3.1.1.5
   H2O + L-2-Lysophosphatidylethanolamine <-> H+ + Glycerophosphoethanolamine + octadecenoate  (cytosol)
   Genes: (peg.2575) or (peg.1394)

8. Lysophospholipase L2 (2-acylglycerophosphoethanolamine, n-C18:1) (rxn08844), EC 3.1.1.5
   H2O + 2-Acyl-sn-glycero-3-phosphoethanolamine octadec-11-enoyl <-> H+ + Glycerophosphoethanolamine + octadecenoate  (cytosol)
   Genes: (peg.2575) or (peg.1394)

9. Lysophospholipase L1 (2-acylglycerophosphoethanolamine, n-C14:1) (periplasm) (rxn08805), EC 3.1.1.5
   H2O + 1-Acyl-sn-glycero-3-phosphoethanolamine tetradec-7-enoyl <-> H+ + Glycerophosphoethanolamine + tetradecenoate  (cytosol)
   Genes: (peg.2575) or (peg.1394)

10. Lysophospholipase L2 (2-acylglycerophosphoethanolamine, n-C14:1) (rxn08840), EC 3.1.1.5
   H2O + 2-Acyl-sn-glycero-3-phosphoethanolamine tetradec-7-enoyl <-> H+ + Glycerophosphoethanolamine + tetradecenoate  (cytosol)
   Genes: (peg.2575) or (peg.1394)

11. Lysophospholipase L1 (2-acylglycerophosphoethanolamine, n-C16:0) (periplasm) (rxn08806), EC 3.1.1.5
   H2O + 1-Acyl-sn-glycero-3-phosphoethanolamine hexadecanoyl <-> H+ + Palmitate + Glycerophosphoethanolamine  (cytosol)
   Genes: (peg.2575) or (peg.1394)

12. Lysophospholipase L1 (2-acylglycerophosphoglycerol, n-C16:0) (periplasm) (rxn08813), EC 3.1.1.5
   H2O + 1-Acyl-sn-glycero-3-phosphoglycerol hexadecanoyl <-> H+ + Palmitate + Glycerophosphoglycerol  (cytosol)
   Genes: (peg.2575) or (peg.1394)

13. Lysophospholipase L2 (2-acylglycerophosphotidate, n-C16:0) (rxn08820), EC 3.1.1.5
   H2O + 2-hexadecanoyl-sn-glycerol 3-phosphate <-> H+ + Glycerol-3-phosphate + Palmitate  (cytosol)
   Genes: (peg.2575) or (peg.1394)

14. Lysophospholipase L1 (2-acylglycerophosphotidate, n-C16:1) (periplasm) (rxn08800), EC 3.1.1.5
   H2O + 1-hexadec-9-enoyl-sn-glycerol 3-phosphate <-> H+ + Glycerol-3-phosphate + hexadecenoate  (cytosol)
   Genes: (peg.2575) or (peg.1394)

15. Lysophospholipase L2 (2-acylglycerophosphotidate, n-C18:1) (rxn08823), EC 3.1.1.5
   H2O + 2-octadec-11-enoyl-sn-glycerol 3-phosphate <-> H+ + Glycerol-3-phosphate + octadecenoate  (cytosol)
   Genes: (peg.2575) or (peg.1394)

16. Phosphatidylglycerol synthase (n-C18:0) (rxn09113), EC 2.7.8.5
   Glycerol-3-phosphate + CDP-1,2-dioctadecanoylglycerol <-> CMP + Phosphatidylglycerophosphate dioctadecanoyl  (cytosol)
   Genes: peg.2219

17. phosphatidylglycerol phosphate phosphatase (n-C18:0) (rxn09106), EC 3.1.3.27
   H2O + Phosphatidylglycerophosphate dioctadecanoyl -> Phosphate + H+ + Phosphatidylglycerol dioctadecanoyl  (cytosol)
   Genes: (peg.617) or (peg.4091) or (peg.1396)

18. stearoyl-cardiolipin synthase (rxn10336)
   2 Phosphatidylglycerol dioctadecanoyl <-> Glycerol + Stearoylcardiolipin (B. subtilis)  (cytosol)
   Genes: (peg.2632) or (peg.3117) or (peg.4795) or (peg.3720) or (peg.1939)

19. isohexadecanoyl-cardiolipin synthase (rxn10342)
   2 Diisohexadecanoylphosphatidylglycerol <-> Glycerol + Isohexadecanoylcardiolipin (B. subtilis)  (cytosol)
   Genes: (peg.2632) or (peg.3117) or (peg.4795) or (peg.3720) or (peg.1939)

20. isopentadecanoyl-cardiolipin synthase (rxn10340)
   2 Diisopentadecanoylphosphatidylglycerol <-> Glycerol + Isopentadecanoylcardiolipin (B. subtilis)  (cytosol)
   Genes: (peg.2632) or (peg.3117) or (peg.4795) or (peg.3720) or (peg.1939)

21. isotetradecanoyl-cardiolipin synthase (rxn10339)
   2 Diisotetradecanoylphosphatidylglycerol <-> Glycerol + Isotetradecanoylcardiolipin (B. subtilis)  (cytosol)
   Genes: (peg.2632) or (peg.3117) or (peg.4795) or (peg.3720) or (peg.1939)

22. palmitoyl-cardiolipin synthase (rxn10334)
   2 Phosphatidylglycerol dihexadecanoyl <-> Glycerol + Palmitoylcardiolipin (B. subtilis)  (cytosol)
   Genes: (peg.2632) or (peg.3117) or (peg.4795) or (peg.3720) or (peg.1939)

23. isoheptadecanoyl-cardiolipin synthase (rxn10337)
   2 Diisoheptadecanoylphosphatidylglycerol <-> Glycerol + Isoheptadecanoylcardiolipin (B. subtilis)  (cytosol)
   Genes: (peg.2632) or (peg.3117) or (peg.4795) or (peg.3720) or (peg.1939)

24. Glycerophosphodiester phosphodiesterase (Glycerophosphoglycerol) (rxn08669), EC 3.1.4.46
   H2O + Glycerophosphoglycerol <-> Glycerol-3-phosphate + Glycerol  (cytosol)
   Genes: (peg.990) or (peg.572) or (peg.4462) or (peg.4021) or (peg.308) or (peg.3088)

25. glycerol-3-phosphate acyltransferase (C14:0) (rxn08547), EC 2.3.1.15
   Glycerol-3-phosphate + Myristoyl-ACP -> ACP + 1-tetradecanoyl-sn-glycerol 3-phosphate  (cytosol)
   Genes: peg.2037 and peg.5060

26. 2-methylpropionyl-CoA:[acyl-carrier-protein] transferase (rxn05408), EC 2.3.1.0
   Isobutyryl-CoA + ACP <-> CoA + isobutyryl-ACP  (cytosol)
   Genes: peg.5059

27. 2-methylpropionyl-ACP:malonyl-[acyl-carrier-protein] C-acyltransferase (decarboxylating) (rxn05409), EC 2.3.1.0
   H+ + Malonyl-acyl-carrierprotein- + isobutyryl-ACP -> CO2 + ACP + 4-methyl-3-oxo-pentanoyl-ACP  (cytosol)
   Genes: (peg.1923 and peg.2608) or (peg.1922 and peg.1923 and peg.4668)

28. 3-methylbutanoyl-CoA:[acyl-carrier-protein] transferase (rxn05383), EC 2.3.1.0
   Isovaleryl-CoA + ACP <-> CoA + isovaleryl-ACP  (cytosol)
   Genes: peg.5059

29. 3-methylbutanoyl-ACP:malonyl-[acyl-carrier-protein] C-acyltransferase (decarboxylating) (rxn05384), EC 2.3.1.0
   H+ + Malonyl-acyl-carrierprotein- + isovaleryl-ACP -> CO2 + ACP + 5-methyl-3-oxo-hexanoyl-ACP  (cytosol)
   Genes: (peg.1923 and peg.2608) or (peg.1922 and peg.1923 and peg.4668)

30. 14-methyl-pentadecanoyl-ACP:[acyl-carrier-protein] transferase (rxn05456), EC 2.3.1.0
   CoA + 14-methyl-pentadecanoyl-ACP <-> fa6coa + ACP  (cytosol)
   Genes: peg.5059

31. isohexadecanoyl-1-acylglycerol-3-phosphate O-acyltransferase (rxn10219), EC 2.3.1.51
   fa6coa + 1-isohexadecanoyl-sn-glycerol 3-phosphate -> CoA + 1,2-diisohexadecanoyl-sn-glycerol 3-phosphate  (cytosol)
   Genes: (peg.4513) or (peg.3813)

32. isohexadecanoyl-phosphatidate cytidylyltransferase (rxn10225), EC 2.7.7.41
   CTP + 1,2-diisohexadecanoyl-sn-glycerol 3-phosphate <-> PPi + CDP-1,2-diisohexadecanoylglycerol  (cytosol)
   Genes: peg.2262

33. isohexadecanoyl-CDPdiacylglycerol:sn-glycerol-3-phosphate 3-phosphatidyltransferase (rxn10264), EC 2.7.8.5
   Glycerol-3-phosphate + CDP-1,2-diisohexadecanoylglycerol <-> CMP + Diisohexadecanoylphosphatidylglycerophosphate  (cytosol)
   Genes: peg.2219

34. isohexadecanoyl-Phosphatidylglycerophosphate phosphohydrolase (rxn10270), EC 3.1.3.27
   H2O + Diisohexadecanoylphosphatidylglycerophosphate -> Phosphate + H+ + Diisohexadecanoylphosphatidylglycerol  (cytosol)
   Genes: (peg.617) or (peg.4091) or (peg.1396)

35. isohexadecanoyl-CDPdiacylglycerol-serine O-phosphatidyltransferase (rxn10231), EC 2.7.8.8
   L-Serine + CDP-1,2-diisohexadecanoylglycerol -> CMP + H+ + Diisohexadecanoylphosphatidylserine  (cytosol)
   Genes: (peg.4989) or (peg.1716)

36. isohexadecanoyl-phosphatidylserine decarboxylase (rxn10237), EC 4.1.1.65
   2 H+ + Diisohexadecanoylphosphatidylserine <-> CO2 + Diisohexadecanoylphosphatidylethanolamine  (cytosol)
   Genes: peg.2514

37. isohexadecanoyl-Diacylglycerol kinase (rxn10258), EC 2.7.1.107
   ATP + 1,2-Diisohexadecanoyl-sn-glycerol <-> ADP + 1,2-diisohexadecanoyl-sn-glycerol 3-phosphate  (cytosol)
   Genes: peg.3884

38. isohexadecanoyl-glycerol-3-phosphate O-acyltransferase (rxn10210), EC 2.3.1.15
   Glycerol-3-phosphate + fa6coa -> CoA + 1-isohexadecanoyl-sn-glycerol 3-phosphate  (cytosol)
   Genes: peg.2037 and peg.5060

39. 12-methyl-tridecanoyl-ACP:[acyl-carrier-protein] transferase (rxn05455), EC 2.3.1.0
   CoA + 12-methyl-tridecanoyl-ACP <-> fa1coa + ACP  (cytosol)
   Genes: peg.5059

40. isotetradecanoyl-glycerol-3-phosphate O-acyltransferase (rxn10207), EC 2.3.1.15
   Glycerol-3-phosphate + fa1coa -> CoA + 1-isotetradecanoyl-sn-glycerol 3-phosphate  (cytosol)
   Genes: peg.2037 and peg.5060

41. isotetradecanoyl-1-acylglycerol-3-phosphate O-acyltransferase (rxn10216), EC 2.3.1.51
   fa1coa + 1-isotetradecanoyl-sn-glycerol 3-phosphate -> CoA + 1,2-diisotetradecanoyl-sn-glycerol 3-phosphate  (cytosol)
   Genes: (peg.4513) or (peg.3813)

42. isotetradecanoyl-Diacylglycerol kinase (rxn10255), EC 2.7.1.107
   ATP + 1,2-Diisotetradecanoyl-sn-glycerol <-> ADP + 1,2-diisotetradecanoyl-sn-glycerol 3-phosphate  (cytosol)
   Genes: peg.3884

43. isotetradecanoyl-phosphatidate cytidylyltransferase (rxn10222), EC 2.7.7.41
   CTP + 1,2-diisotetradecanoyl-sn-glycerol 3-phosphate <-> PPi + CDP-1,2-diisotetradecanoylglycerol  (cytosol)
   Genes: peg.2262

44. isotetradecanoyl-CDPdiacylglycerol:sn-glycerol-3-phosphate 3-phosphatidyltransferase (rxn10261), EC 2.7.8.5
   Glycerol-3-phosphate + CDP-1,2-diisotetradecanoylglycerol <-> CMP + Diisotetradecanoylphosphatidylglycerophosphate  (cytosol)
   Genes: peg.2219

45. isotetradecanoyl-Phosphatidylglycerophosphate phosphohydrolase (rxn10267), EC 3.1.3.27
   H2O + Diisotetradecanoylphosphatidylglycerophosphate -> Phosphate + H+ + Diisotetradecanoylphosphatidylglycerol  (cytosol)
   Genes: (peg.617) or (peg.4091) or (peg.1396)

46. isotetradecanoyl-CDPdiacylglycerol-serine O-phosphatidyltransferase (rxn10228), EC 2.7.8.8
   L-Serine + CDP-1,2-diisotetradecanoylglycerol -> CMP + H+ + Diisotetradecanoylphosphatidylserine  (cytosol)
   Genes: (peg.4989) or (peg.1716)

47. isotetradecanoyl-phosphatidylserine decarboxylase (rxn10234), EC 4.1.1.65
   2 H+ + Diisotetradecanoylphosphatidylserine <-> CO2 + Diisotetradecanoylphosphatidylethanolamine  (cytosol)
   Genes: peg.2514

48. 13-methyl-tetra-decanoyl-ACP:[acyl-carrier-protein] transferase (rxn05453), EC 2.3.1.0
   CoA + 13-methyl-tetra-decanoyl-ACP <-> fa3coa + ACP  (cytosol)
   Genes: peg.5059

49. isopentadecanoyl-1-acylglycerol-3-phosphate O-acyltransferase (rxn10217), EC 2.3.1.51
   fa3coa + 1-isopentadecanoyl-sn-glycerol 3-phosphate -> CoA + 1,2-diisopentadecanoyl-sn-glycerol 3-phosphate  (cytosol)
   Genes: (peg.4513) or (peg.3813)

50. isopentadecanoyl-phosphatidate cytidylyltransferase (rxn10223), EC 2.7.7.41
   CTP + 1,2-diisopentadecanoyl-sn-glycerol 3-phosphate <-> PPi + CDP-1,2-diisopentadecanoylglycerol  (cytosol)
   Genes: peg.2262

51. isopentadecanoyl-CDPdiacylglycerol:sn-glycerol-3-phosphate 3-phosphatidyltransferase (rxn10262), EC 2.7.8.5
   Glycerol-3-phosphate + CDP-1,2-diisopentadecanoylglycerol <-> CMP + Diisopentadecanoylphosphatidylglycerophosphate  (cytosol)
   Genes: peg.2219

52. isopentadecanoyl-Phosphatidylglycerophosphate phosphohydrolase (rxn10268), EC 3.1.3.27
   H2O + Diisopentadecanoylphosphatidylglycerophosphate -> Phosphate + H+ + Diisopentadecanoylphosphatidylglycerol  (cytosol)
   Genes: (peg.617) or (peg.4091) or (peg.1396)

53. isopentadecanoyl-CDPdiacylglycerol-serine O-phosphatidyltransferase (rxn10229), EC 2.7.8.8
   L-Serine + CDP-1,2-diisopentadecanoylglycerol -> CMP + H+ + Diisopentadecanoylphosphatidylserine  (cytosol)
   Genes: (peg.4989) or (peg.1716)

54. isopentadecanoyl-phosphatidylserine decarboxylase (rxn10235), EC 4.1.1.65
   2 H+ + Diisopentadecanoylphosphatidylserine <-> CO2 + Diisopentadecanoylphosphatidylethanolamine  (cytosol)
   Genes: peg.2514

55. isopentadecanoyl-Diacylglycerol kinase (rxn10256), EC 2.7.1.107
   ATP + 1,2-Diisopentadecanoyl-sn-glycerol <-> ADP + 1,2-diisopentadecanoyl-sn-glycerol 3-phosphate  (cytosol)
   Genes: peg.3884

56. isopentadecanoyl-glycerol-3-phosphate O-acyltransferase (rxn10208), EC 2.3.1.15
   Glycerol-3-phosphate + fa3coa -> CoA + 1-isopentadecanoyl-sn-glycerol 3-phosphate  (cytosol)
   Genes: peg.2037 and peg.5060

57. 12-methyl-tetra-decanoyl-ACP:[acyl-carrier-protein] transferase (rxn05451), EC 2.3.1.0
   CoA + 12-methyl-tetra-decanoyl-ACP <-> fa4coa + ACP  (cytosol)
   Genes: peg.5059

58. anteisopentadecanoyl-glycerol-3-phosphate O-acyltransferase (rxn10209), EC 2.3.1.15
   Glycerol-3-phosphate + fa4coa -> CoA + 1-anteisopentadecanoyl-sn-glycerol 3-phosphate  (cytosol)
   Genes: peg.2037 and peg.5060

59. anteisopentadecanoyl-1-acylglycerol-3-phosphate O-acyltransferase (rxn10218), EC 2.3.1.51
   fa4coa + 1-anteisopentadecanoyl-sn-glycerol 3-phosphate -> CoA + 1,2-dianteisopentadecanoyl-sn-glycerol 3-phosphate  (cytosol)
   Genes: (peg.4513) or (peg.3813)

60. anteisopentadecanoyl-Diacylglycerol kinase (rxn10257), EC 2.7.1.107
   ATP + 1,2-Dianteisopentadecanoyl-sn-glycerol <-> ADP + 1,2-dianteisopentadecanoyl-sn-glycerol 3-phosphate  (cytosol)
   Genes: peg.3884

61. anteisopentadecanoyl-phosphatidate cytidylyltransferase (rxn10224), EC 2.7.7.41
   CTP + 1,2-dianteisopentadecanoyl-sn-glycerol 3-phosphate <-> PPi + CDP-1,2-dianteisopentadecanoylglycerol  (cytosol)
   Genes: peg.2262

62. anteisopentadecanoyl-CDPdiacylglycerol-serine O-phosphatidyltransferase (rxn10230), EC 2.7.8.8
   L-Serine + CDP-1,2-dianteisopentadecanoylglycerol -> CMP + H+ + Dianteisopentadecanoylphosphatidylserine  (cytosol)
   Genes: (peg.4989) or (peg.1716)

63. anteisopentadecanoyl-phosphatidylserine decarboxylase (rxn10236), EC 4.1.1.65
   2 H+ + Dianteisopentadecanoylphosphatidylserine <-> CO2 + Dianteisopentadecanoylphosphatidylethanolamine  (cytosol)
   Genes: peg.2514

64. anteisopentadecanoyl-CDPdiacylglycerol:sn-glycerol-3-phosphate 3-phosphatidyltransferase (rxn10263), EC 2.7.8.5
   Glycerol-3-phosphate + CDP-1,2-dianteisopentadecanoylglycerol <-> CMP + Dianteisopentadecanoylphosphatidylglycerophosphate  (cytosol)
   Genes: peg.2219

65. anteisopentadecanoyl-Phosphatidylglycerophosphate phosphohydrolase (rxn10269), EC 3.1.3.27
   H2O + Dianteisopentadecanoylphosphatidylglycerophosphate -> Phosphate + H+ + Dianteisopentadecanoylphosphatidylglycerol  (cytosol)
   Genes: (peg.617) or (peg.4091) or (peg.1396)

66. anteisopentadecanoyl-cardiolipin synthase (rxn10341)
   2 Dianteisopentadecanoylphosphatidylglycerol <-> Glycerol + Anteisopentadecanoylcardiolipin (B. subtilis)  (cytosol)
   Genes: (peg.2632) or (peg.3117) or (peg.4795) or (peg.3720) or (peg.1939)

67. anteisoheptadecanoyl-cardiolipin synthase (rxn10338)
   2 Dianteisoheptadecanoylphosphatidylglycerol <-> Glycerol + Anteisoheptadecanoylcardiolipin (B. subtilis)  (cytosol)
   Genes: (peg.2632) or (peg.3117) or (peg.4795) or (peg.3720) or (peg.1939)

68. myristoyl-cardiolipin synthase (rxn10335)
   2 Phosphatidylglycerol ditetradecanoyl <-> Glycerol + Myristoylcardiolipin (B. subtilis)  (cytosol)
   Genes: (peg.2632) or (peg.3117) or (peg.4795) or (peg.3720) or (peg.1939)

69. Biomass (bio02244)
   34.7965 H2O + 40.1701 ATP + 0.00466842 NAD + 0.00466842 NADP + 0.00466842 CoA + 0.00466842 FAD + 0.00466842 Pyridoxal phosphate + 0.00466842 S-Adenosyl-L-methionine + 0.256013 L-Glutamate + 0.00466842 Mn2+ + 0.595803 Glycine + 0.00466842 Zn2+ + 0.500058 L-Alanine + 0.209101 GTP + 0.333546 L-Lysine + 0.234679 L-Aspartate + 0.00466842 Sulfate + 0.288275 L-Arginine + 0.129877 CTP + 0.256013 L-Glutamine + 0.209702 L-Serine + 0.00466842 TPP + 0.00466842 Cu2+ + 0.149341 L-Methionine + 0.140267 UTP + 0.00466842 Ca2+ + 0.0551573 L-Tryptophan + 0.180562 L-Phenylalanine + 0.134251 L-Tyrosine + 0.0889802 L-Cysteine + 0.00466842 Tetrahydrofolate + 0.00466842 Cl- + 0.438657 L-Leucine + 0.0152996 dATP + 0.0926226 L-Histidine + 0.215426 L-Proline + 0.234679 L-Asparagine + 0.00466842 Co2+ + 0.411598 L-Valine + 0.246647 L-Threonine + 0.00466842 10-Formyltetrahydrofolate + 0.00466842 K+ + 0.00466842 Riboflavin + 0.00819683 dGTP + 0.00466842 Mg_Mg + 0.00466842 Spermidine + 0.282551 L-Isoleucine + 0.00466842 5-Methyltetrahydrofolate + 0.00819683 dCTP + 0.0152996 TTP + 0.0924765 Bactoprenyl diphosphate + 0.00466842 Fe2+ + 0.00466842 fe3 + 0.00466842 ACP + 0.00466842 2-Demethylmenaquinone 8 + 0.00466842 Menaquinone 8 + 0.010648 phosphatidylethanolamine dioctadecanoyl + 0.010648 Phosphatidylglycerol dioctadecanoyl + 0.0924765 Peptidoglycan polymer (n subunits) + 0.010648 Diisoheptadecanoylphosphatidylethanolamine + 0.010648 Dianteisoheptadecanoylphosphatidylethanolamine + 0.010648 Diisoheptadecanoylphosphatidylglycerol + 0.010648 Dianteisoheptadecanoylphosphatidylglycerol + 0.010648 Stearoylcardiolipin (B. subtilis) + 0.010648 Isoheptadecanoylcardiolipin (B. subtilis) + 0.010648 Anteisoheptadecanoylcardiolipin (B. subtilis) + Protein biosynthesis + DNA replication + RNA transcription -> 40 ADP + 39.9953 Phosphate + 0.60239 PPi + 40 H+ + Biomass + 0.00466842 apo-ACP + 0.0924765 Peptidoglycan polymer (n-1 subunits)  (cytosol)
   Genes: BOF

70. Peptidoglycan subunit synthesis (rxn10199)
   Undecaprenyl-diphospho-N-acetylmuramoyl--N-acetylglucosamine-L-ala-D-glu-meso-2-6-diaminopimeloyl-D-ala-D-ala + Peptidoglycan polymer (n-1 subunits) <-> Bactoprenyl diphosphate + Peptidoglycan polymer (n subunits)  (cytosol)
   Genes: (peg.3087) or (peg.4415) or (peg.4229) or (peg.1822) or (peg.640) or (peg.5862) or (peg.5265)

71. 2-methylbutanoyl-CoA:[acyl-carrier-protein] transferase (rxn05358), EC 2.3.1.0
   2-Methylbutyryl-CoA + ACP <-> CoA + 2-methylbutyryl-ACP  (cytosol)
   Genes: peg.5059

72. 4-methyl-3-oxo-hexanoyl-ACP:malonyl-[acyl-carrier-protein] C-acyltransferase (decarboxylating) (rxn05359), EC 2.3.1.0
   H+ + Malonyl-acyl-carrierprotein- + 2-methylbutyryl-ACP -> CO2 + ACP + 4-methyl-3-oxo-hexanoyl-ACP  (cytosol)
   Genes: (peg.1923 and peg.2608) or (peg.1922 and peg.1923 and peg.4668)

73. tetradecanoyl-ACP:[acyl-carrier-protein] transferase (rxn05457), EC 2.3.1.1
   CoA + Myristoyl-ACP <-> Myristoyl-CoA + ACP  (cytosol)
   Genes: peg.5059

74. myristoyl-glycerol-3-phosphate O-acyltransferase (rxn10203), EC 2.3.1.15
   Glycerol-3-phosphate + Myristoyl-CoA -> CoA + 1-tetradecanoyl-sn-glycerol 3-phosphate  (cytosol)
   Genes: peg.2037 and peg.5060

75. myristoyl-1-acylglycerol-3-phosphate O-acyltransferase (rxn10212), EC 2.3.1.51
   Myristoyl-CoA + 1-tetradecanoyl-sn-glycerol 3-phosphate -> CoA + 1,2-ditetradecanoyl-sn-glycerol 3-phosphate  (cytosol)
   Genes: (peg.4513) or (peg.3813)

76. CDP-diacylglycerol synthetase (n-C14:0) (rxn08307), EC 2.7.7.41
   CTP + 1,2-ditetradecanoyl-sn-glycerol 3-phosphate <-> PPi + CDP-1,2-ditetradecanoylglycerol  (cytosol)
   Genes: peg.2262

77. Phosphatidylserine syntase (n-C14:0) (rxn09206), EC 2.7.8.8
   L-Serine + CDP-1,2-ditetradecanoylglycerol -> CMP + H+ + phosphatidylserine ditetradecanoyl  (cytosol)
   Genes: (peg.4989) or (peg.1716)

78. Phosphatidylserine decarboxylase (n-C14:0) (rxn09198), EC 4.1.1.65
   2 H+ + phosphatidylserine ditetradecanoyl <-> CO2 + phosphatidylethanolamine ditetradecanoyl  (cytosol)
   Genes: peg.2514

79. Phosphatidylglycerol synthase (n-C14:0) (rxn09109), EC 2.7.8.5
   Glycerol-3-phosphate + CDP-1,2-ditetradecanoylglycerol <-> CMP + Phosphatidylglycerophosphate ditetradecanoyl  (cytosol)
   Genes: peg.2219

80. phosphatidylglycerol phosphate phosphatase (n-C14:0) (rxn09102), EC 3.1.3.27
   H2O + Phosphatidylglycerophosphate ditetradecanoyl -> Phosphate + H+ + Phosphatidylglycerol ditetradecanoyl  (cytosol)
   Genes: (peg.617) or (peg.4091) or (peg.1396)

81. diacylglycerol kinase (n-C14:0) (rxn08295), EC 2.7.1.107
   ATP + 1,2-Diacyl-sn-glycerol ditetradecanoyl <-> ADP + 1,2-ditetradecanoyl-sn-glycerol 3-phosphate  (cytosol)
   Genes: peg.3884

82. Lysophospholipase L1 (2-acylglycerophosphotidate, n-C14:0) (periplasm) (rxn08797), EC 3.1.1.5
   H2O + 1-tetradecanoyl-sn-glycerol 3-phosphate <-> H+ + Glycerol-3-phosphate + Myristic acid  (cytosol)
   Genes: (peg.2575) or (peg.1394)

83. Lysophospholipase L2 (2-acylglycerophosphotidate, n-C14:0) (rxn08818), EC 3.1.1.5
   H2O + 2-tetradecanoyl-sn-glycerol 3-phosphate <-> H+ + Glycerol-3-phosphate + Myristic acid  (cytosol)
   Genes: (peg.2575) or (peg.1394)

84. isoheptadecanoyl-CDPdiacylglycerol:sn-glycerol-3-phosphate 3-phosphatidyltransferase (rxn10259), EC 2.7.8.5
   Glycerol-3-phosphate + CDP-1,2-diisoheptadecanoylglycerol <-> CMP + Diisoheptadecanoylphosphatidylglycerophosphate  (cytosol)
   Genes: peg.2219

85. isoheptadecanoyl-Phosphatidylglycerophosphate phosphohydrolase (rxn10265), EC 3.1.3.27
   H2O + Diisoheptadecanoylphosphatidylglycerophosphate -> Phosphate + H+ + Diisoheptadecanoylphosphatidylglycerol  (cytosol)
   Genes: (peg.617) or (peg.4091) or (peg.1396)

86. Phosphatidylglycerol synthase (n-C12:0) (rxn09108), EC 2.7.8.5
   Glycerol-3-phosphate + CDP-1,2-didodecanoylglycerol <-> CMP + Phosphatidylglycerophosphate didodecanoyl  (cytosol)
   Genes: peg.2219

87. phosphatidylglycerol phosphate phosphatase (n-C14:0) (rxn09101), EC 3.1.3.27
   H2O + Phosphatidylglycerophosphate didodecanoyl -> Phosphate + H+ + Phosphatidylglycerol didodecanoyl  (cytosol)
   Genes: (peg.617) or (peg.4091) or (peg.1396)

88. anteisoheptadecanoyl-glycerol-3-phosphate O-acyltransferase (rxn10206), EC 2.3.1.15
   Glycerol-3-phosphate + fa12coa -> CoA + 1-anteisoheptadecanoyl-sn-glycerol 3-phosphate  (cytosol)
   Genes: peg.2037 and peg.5060

89. anteisoheptadecanoyl-1-acylglycerol-3-phosphate O-acyltransferase (rxn10215), EC 2.3.1.51
   fa12coa + 1-anteisoheptadecanoyl-sn-glycerol 3-phosphate -> CoA + 1,2-dianteisoheptadecanoyl-sn-glycerol 3-phosphate  (cytosol)
   Genes: (peg.4513) or (peg.3813)

90. anteisoheptadecanoyl-phosphatidate cytidylyltransferase (rxn10221), EC 2.7.7.41
   CTP + 1,2-dianteisoheptadecanoyl-sn-glycerol 3-phosphate <-> PPi + CDP-1,2-dianteisoheptadecanoylglycerol  (cytosol)
   Genes: peg.2262

91. anteisoheptadecanoyl-CDPdiacylglycerol-serine O-phosphatidyltransferase (rxn10227), EC 2.7.8.8
   L-Serine + CDP-1,2-dianteisoheptadecanoylglycerol -> CMP + H+ + Dianteisoheptadecanoylphosphatidylserine  (cytosol)
   Genes: (peg.4989) or (peg.1716)

92. anteisoheptadecanoyl-phosphatidylserine decarboxylase (rxn10233), EC 4.1.1.65
   2 H+ + Dianteisoheptadecanoylphosphatidylserine <-> CO2 + Dianteisoheptadecanoylphosphatidylethanolamine  (cytosol)
   Genes: peg.2514

93. anteisoheptadecanoyl-CDPdiacylglycerol:sn-glycerol-3-phosphate 3-phosphatidyltransferase (rxn10260), EC 2.7.8.5
   Glycerol-3-phosphate + CDP-1,2-dianteisoheptadecanoylglycerol <-> CMP + Dianteisoheptadecanoylphosphatidylglycerophosphate  (cytosol)
   Genes: peg.2219

94. anteisoheptadecanoyl-Phosphatidylglycerophosphate phosphohydrolase (rxn10266), EC 3.1.3.27
   H2O + Dianteisoheptadecanoylphosphatidylglycerophosphate -> Phosphate + H+ + Dianteisoheptadecanoylphosphatidylglycerol  (cytosol)
   Genes: (peg.617) or (peg.4091) or (peg.1396)

95. anteisoheptadecanoyl-Diacylglycerol kinase (rxn10254), EC 2.7.1.107
   ATP + 1,2-Dianteisoheptadecanoyl-sn-glycerol <-> ADP + 1,2-dianteisoheptadecanoyl-sn-glycerol 3-phosphate  (cytosol)
   Genes: peg.3884

96. Lysophospholipase L1 (2-acylglycerophosphotidate, n-C12:0) (periplasm) (rxn08796), EC 3.1.1.5
   H2O + 1-dodecanoyl-sn-glycerol 3-phosphate <-> H+ + Glycerol-3-phosphate + ddca  (cytosol)
   Genes: (peg.2575) or (peg.1394)

97. Lysophospholipase L2 (2-acylglycerophosphotidate, n-C18:0) (rxn08822), EC 3.1.1.5
   H2O + 2-octadecanoyl-sn-glycerol 3-phosphate <-> H+ + Glycerol-3-phosphate + ocdca  (cytosol)
   Genes: (peg.2575) or (peg.1394)

98. glycerol-3-phosphate acyltransferase (C16:0) (rxn08549), EC 2.3.1.15
   Glycerol-3-phosphate + Palmitoyl-ACP -> ACP + 1-hexadecanoyl-sn-glycerol 3-phosphate  (cytosol)
   Genes: peg.2037 and peg.5060

99. 14-methyl-hexa-decanoyl-ACP:[acyl-carrier-protein] transferase (rxn05452), EC 2.3.1.0
   CoA + 14-methyl-hexa-decanoyl-ACP <-> fa12coa + ACP  (cytosol)
   Genes: peg.5059

100. 15-methyl-hexa-decanoyl-ACP:[acyl-carrier-protein] transferase (rxn05454), EC 2.3.1.0
   CoA + 15-methyl-hexa-decanoyl-ACP <-> fa11coa + ACP  (cytosol)
   Genes: peg.5059

101. isoheptadecanoyl-1-acylglycerol-3-phosphate O-acyltransferase (rxn10214), EC 2.3.1.51
   fa11coa + 1-isoheptadecanoyl-sn-glycerol 3-phosphate -> CoA + 1,2-diisoheptadecanoyl-sn-glycerol 3-phosphate  (cytosol)
   Genes: (peg.4513) or (peg.3813)

102. isoheptadecanoyl-Diacylglycerol kinase (rxn10253), EC 2.7.1.107
   ATP + 1,2-Diisoheptadecanoyl-sn-glycerol <-> ADP + 1,2-diisoheptadecanoyl-sn-glycerol 3-phosphate  (cytosol)
   Genes: peg.3884

103. isoheptadecanoyl-phosphatidate cytidylyltransferase (rxn10220), EC 2.7.7.41
   CTP + 1,2-diisoheptadecanoyl-sn-glycerol 3-phosphate <-> PPi + CDP-1,2-diisoheptadecanoylglycerol  (cytosol)
   Genes: peg.2262

104. isoheptadecanoyl-CDPdiacylglycerol-serine O-phosphatidyltransferase (rxn10226), EC 2.7.8.8
   L-Serine + CDP-1,2-diisoheptadecanoylglycerol -> CMP + H+ + Diisoheptadecanoylphosphatidylserine  (cytosol)
   Genes: (peg.4989) or (peg.1716)

105. isoheptadecanoyl-phosphatidylserine decarboxylase (rxn10232), EC 4.1.1.65
   2 H+ + Diisoheptadecanoylphosphatidylserine <-> CO2 + Diisoheptadecanoylphosphatidylethanolamine  (cytosol)
   Genes: peg.2514

106. isoheptadecanoyl-glycerol-3-phosphate O-acyltransferase (rxn10205), EC 2.3.1.15
   Glycerol-3-phosphate + fa11coa -> CoA + 1-isoheptadecanoyl-sn-glycerol 3-phosphate  (cytosol)
   Genes: peg.2037 and peg.5060

107. stearyl-ACP:[acyl-carrier-protein] transferase (rxn05459), EC 2.3.1.3
   CoA + Octodecanoyl-ACP <-> strcoa + ACP  (cytosol)
   Genes: peg.5059

108. stearoyl-1-acylglycerol-3-phosphate O-acyltransferase (rxn10213), EC 2.3.1.51
   strcoa + 1-octadecanoyl-sn-glycerol 3-phosphate -> CoA + 1,2-dioctadecanoyl-sn-glycerol 3-phosphate  (cytosol)
   Genes: (peg.4513) or (peg.3813)

109. CDP-diacylglycerol synthetase (n-C18:0) (rxn08311), EC 2.7.7.41
   CTP + 1,2-dioctadecanoyl-sn-glycerol 3-phosphate <-> PPi + CDP-1,2-dioctadecanoylglycerol  (cytosol)
   Genes: peg.2262

110. Phosphatidylserine syntase (n-C18:0) (rxn09210), EC 2.7.8.8
   L-Serine + CDP-1,2-dioctadecanoylglycerol -> CMP + H+ + phosphatidylserine dioctadecanoyl  (cytosol)
   Genes: (peg.4989) or (peg.1716)

111. Phosphatidylserine decarboxylase (n-C18:0) (rxn09202), EC 4.1.1.65
   2 H+ + phosphatidylserine dioctadecanoyl <-> CO2 + phosphatidylethanolamine dioctadecanoyl  (cytosol)
   Genes: peg.2514

112. diacylglycerol kinase (n-C18:0) (rxn08299), EC 2.7.1.107
   ATP + 1,2-Diacyl-sn-glycerol dioctadecanoyl <-> ADP + 1,2-dioctadecanoyl-sn-glycerol 3-phosphate  (cytosol)
   Genes: peg.3884

113. Lysophospholipase L1 (2-acylglycerophosphotidate, n-C16:0) (periplasm) (rxn08799), EC 3.1.1.5
   H2O + 1-hexadecanoyl-sn-glycerol 3-phosphate <-> H+ + Glycerol-3-phosphate + Palmitate  (cytosol)
   Genes: (peg.2575) or (peg.1394)

114. Phosphatidylglycerol synthase (n-C16:0) (rxn09111), EC 2.7.8.5
   Glycerol-3-phosphate + CDP-1,2-dihexadecanoylglycerol <-> CMP + Phosphatidylglycerophosphate dihexadecanoyl  (cytosol)
   Genes: peg.2219

115. phosphatidylglycerol phosphate phosphatase (n-C16:0) (rxn09104), EC 3.1.3.27
   H2O + Phosphatidylglycerophosphate dihexadecanoyl -> Phosphate + H+ + Phosphatidylglycerol dihexadecanoyl  (cytosol)
   Genes: (peg.617) or (peg.4091) or (peg.1396)

116. Lysophospholipase L1 (2-acylglycerophosphotidate, n-C18:0) (periplasm) (rxn08801), EC 3.1.1.5
   H2O + 1-octadecanoyl-sn-glycerol 3-phosphate <-> H+ + Glycerol-3-phosphate + ocdca  (cytosol)
   Genes: (peg.2575) or (peg.1394)

117. glycerol-3-phosphate acyltransferase (C14:1) (rxn08548), EC 2.3.1.15
   Glycerol-3-phosphate + Tetradecenoyl-ACP -> ACP + 1-tetradec-7-enoyl-sn-glycerol 3-phosphate  (cytosol)
   Genes: peg.2037 and peg.5060

118. 1-tetradec-7-enoyl-sn-glycerol 3-phosphate O-acyltransferase (n-C14:1) (rxn08085), EC 2.3.1.51
   Tetradecenoyl-ACP + 1-tetradec-7-enoyl-sn-glycerol 3-phosphate -> ACP + 1,2-ditetradec-7-enoyl-sn-glycerol 3-phosphate  (cytosol)
   Genes: (peg.4513) or (peg.3813)

119. diacylglycerol kinase (n-C14:1) (rxn08296), EC 2.7.1.107
   ATP + 1,2-Diacyl-sn-glycerol ditetradec-7-enoyl <-> ADP + 1,2-ditetradec-7-enoyl-sn-glycerol 3-phosphate  (cytosol)
   Genes: peg.3884

120. CDP-diacylglycerol synthetase (n-C14:1) (rxn08308), EC 2.7.7.41
   CTP + 1,2-ditetradec-7-enoyl-sn-glycerol 3-phosphate <-> PPi + CDP-1,2-ditetradec-7-enoylglycerol  (cytosol)
   Genes: peg.2262

121. Phosphatidylserine syntase (n-C14:1) (rxn09207), EC 2.7.8.8
   L-Serine + CDP-1,2-ditetradec-7-enoylglycerol -> CMP + H+ + phosphatidylserine ditetradec-7-enoyl  (cytosol)
   Genes: (peg.4989) or (peg.1716)

122. Phosphatidylserine decarboxylase (n-C14:1) (rxn09199), EC 4.1.1.65
   2 H+ + phosphatidylserine ditetradec-7-enoyl <-> CO2 + phosphatidylethanolamine ditetradec-7-enoyl  (cytosol)
   Genes: peg.2514

123. Phosphatidylglycerol synthase (n-C14:1) (rxn09110), EC 2.7.8.5
   Glycerol-3-phosphate + CDP-1,2-ditetradec-7-enoylglycerol <-> CMP + Phosphatidylglycerophosphate ditetradec-7-enoyl  (cytosol)
   Genes: peg.2219

124. phosphatidylglycerol phosphate phosphatase (n-C14:1) (rxn09103), EC 3.1.3.27
   H2O + Phosphatidylglycerophosphate ditetradec-7-enoyl -> Phosphate + H+ + Phosphatidylglycerol ditetradec-7-enoyl  (cytosol)
   Genes: (peg.617) or (peg.4091) or (peg.1396)

125. Lysophospholipase L1 (2-acylglycerophosphotidate, n-C14:1) (periplasm) (rxn08798), EC 3.1.1.5
   H2O + 1-tetradec-7-enoyl-sn-glycerol 3-phosphate <-> H+ + Glycerol-3-phosphate + tetradecenoate  (cytosol)
   Genes: (peg.2575) or (peg.1394)

126. glycerol-3-phosphate acyltransferase (C12:0) (rxn08546), EC 2.3.1.15
   Glycerol-3-phosphate + Dodecanoyl-ACP -> ACP + 1-dodecanoyl-sn-glycerol 3-phosphate  (cytosol)
   Genes: peg.2037 and peg.5060

127. 1-tetradecanoyl-sn-glycerol 3-phosphate O-acyltransferase (n-C12:0) (rxn08083), EC 2.3.1.51
   Dodecanoyl-ACP + 1-dodecanoyl-sn-glycerol 3-phosphate -> ACP + 1,2-didodecanoyl-sn-glycerol 3-phosphate  (cytosol)
   Genes: (peg.4513) or (peg.3813)

128. diacylglycerol kinase (n-C12:0) (rxn08294), EC 2.7.1.107
   ATP + 1,2-Diacyl-sn-glycerol didodecanoyl <-> ADP + 1,2-didodecanoyl-sn-glycerol 3-phosphate  (cytosol)
   Genes: peg.3884

129. CDP-diacylglycerol synthetase (n-C12:0) (rxn08306), EC 2.7.7.41
   CTP + 1,2-didodecanoyl-sn-glycerol 3-phosphate <-> PPi + CDP-1,2-didodecanoylglycerol  (cytosol)
   Genes: peg.2262

130. Phosphatidylserine syntase (n-C12:0) (rxn09205), EC 2.7.8.8
   L-Serine + CDP-1,2-didodecanoylglycerol -> CMP + H+ + phosphatidylserine didodecanoyl  (cytosol)
   Genes: (peg.4989) or (peg.1716)

131. Phosphatidylserine decarboxylase (n-C12:0) (rxn09197), EC 4.1.1.65
   2 H+ + phosphatidylserine didodecanoyl <-> CO2 + phosphatidylethanolamine didodecanoyl  (cytosol)
   Genes: peg.2514

132. Phosphatidylglycerol synthase (n-C16:1) (rxn09112), EC 2.7.8.5
   Glycerol-3-phosphate + CDP-1,2-dihexadec-9-enoylglycerol <-> CMP + Phosphatidylglycerophosphate dihexadec-9-enoyl  (cytosol)
   Genes: peg.2219

133. phosphatidylglycerol phosphate phosphatase (n-C16:1) (rxn09105), EC 3.1.3.27
   H2O + Phosphatidylglycerophosphate dihexadec-9-enoyl -> Phosphate + H+ + Phosphatidylglycerol dihexadec-9-enoyl  (cytosol)
   Genes: (peg.617) or (peg.4091) or (peg.1396)

134. Lysophospholipase L2 (2-acylglycerophosphotidate, n-C14:1) (rxn08819), EC 3.1.1.5
   H2O + 2-tetradec-7-enoyl-sn-glycerol 3-phosphate <-> H+ + Glycerol-3-phosphate + tetradecenoate  (cytosol)
   Genes: (peg.2575) or (peg.1394)